AGORA2 Streptococcus infantis SK1076: Vitamin B12 metabolism
Organism: Streptococcus infantis SK1076
6 reactions.

- ATP + Cobinamide + H+ <-> Adenosyl cobinamide + triphosphate(5-) in the cytosol. Cobinamide adenyltransferase (EC 2.5.1.17), no gene assigned. MetaNetX MNXR81868.
- Adenosyl cobinamide + ATP -> Adenosyl cobinamide phosphate + ADP + H+ in the cytosol. Adenosyl cobinamide kinase (EC 2.7.1.156), no gene assigned. MetaNetX MNXR81559.
- Adenosyl cobinamide phosphate + GTP + H+ -> Adenosine-GDP-cobinamide + Diphosphate in the cytosol. Adenosyl cobinamide phosphate guanyltransferase (EC 2.7.1.156), no gene assigned. MetaNetX MNXR356.
- Adenosine-GDP-cobinamide + N1-(alpha-D-ribosyl)-5,6-dimethylbenzimidazole -> Adenosylcobalamin + GMP + H+ in the cytosol. Adenosylcobalamin 5-phosphate synthase (EC 3.1.3.73), no gene assigned. MetaNetX MNXR81563.
- 2 S-Adenosyl-L-methionine + Coproporphyrinogen III -> 2 CO2 + 2 5-Deoxyadenosine + 2 L-methionine + Protoporphyrinogen IX in the cytosol. Oxygen Independent coproporphyrinogen-III oxidase (EC 1.3.99.22), no gene assigned. MetaNetX MNXR1273.
- N1-(5-Phospho-alpha-D-ribosyl)-5,6-dimethylbenzimidazole + H2O -> phosphate + N1-(alpha-D-ribosyl)-5,6-dimethylbenzimidazole in the cytosol. alpha-ribazole 5-phosphate phosphatase (EC 3.1.3.-), no gene assigned. MetaNetX MNXR4671.